2702.165 (emmamglass/bacterialvaginosis_interactions): Ubiquinone and other terpenoid-quinone biosynthesis
Organism: Gardnerella vaginalis
7 reactions and 4 genes.
The model file names no subsystems; reactions are grouped by the subsystem or pathway that their identifiers have in BiGG, VMH, KEGG or MetaCyc, so a group may be only a fragment of its pathway.
The model names genes by KEGG entries, such as limn:HKT17_03515. These are probably homologs, not this organism's own genes.

- 2-Polyprenyl-6-methoxy-1,4-benzoquinone + S-Adenosyl-L-methionine <-> 2-Polyprenyl-3-methyl-6-methoxy-1,4-benzoquinone + S-Adenosyl-homocysteine + H+ in the cytosol. R08774 (EC 2.1.1.201), encoded by limn:HKT17_03515.
- 2dmmq7 + S-Adenosyl-L-methionine <-> mql7 + S-Adenosyl-homocysteine + H+ in the cytosol. S-Adenosyl-L-Methione:Demethylmenaquinone Methyltransferase (EC 2.1.1.163), encoded by limn:HKT17_03515.
- Demethylmenaquinol + S-Adenosyl-L-methionine <-> Menaquinol + S-Adenosyl-homocysteine + H+ in the cytosol. S-adenosyl-L-methione:demethylmenaquinol methyltransferase (EC 2.1.1.163), encoded by limn:HKT17_03515.
- 2-Octaprenyl-6-methoxy-1,4-benzoquinone + S-Adenosyl-L-methionine -> 2-Octaprenyl-3-methyl-6-methoxy-1,4-benzoquinone + S-Adenosyl-homocysteine + H+ in the cytosol. rxn03397_c (EC 2.1.1.201), encoded by limn:HKT17_03515.
- L-Tyrosine + 2-Oxoglutarate <-> p-hydroxyphenylpyruvate + L-Glutamate in the cytosol. Tyrosine Transaminase (EC 2.6.1.1, 2.6.1.5, 2.6.1.57), encoded by gvg:HMPREF0421_20325 or gvg:HMPREF0421_21299.
- 1-4-Dihydroxy-2-naphthoate + Phytyl diphosphate -> Demethylphylloquinone + CO2 + PPi + 2 H+ in the cytosol. rxn04673 (EC 2.5.1.-), encoded by gvh:HMPREF9231_0993.
- Demethylphylloquinone + S-Adenosyl-L-methionine -> Vitamin K1 + S-Adenosyl-homocysteine + H+ in the cytosol. rxn04674 (EC 2.1.1.163), encoded by limn:HKT17_03515.

Genes: limn:HKT17_03515, gvg:HMPREF0421_20325, gvg:HMPREF0421_21299, gvh:HMPREF9231_0993